One subsystem of RaH1_transposed_filled_constrained (YahyaFarooqi/AntiGEM), a genome-scale metabolic model of Bacillus subtilis subsp. subtilis str. 168: 9 reactions and 11 genes.
The model file names no subsystems; reactions are grouped by the subsystem or pathway that their identifiers have in BiGG, VMH, KEGG or MetaCyc, so a group may be only a fragment of its pathway.

1. Aspartate kinase, EC 2.7.2.4
   L-Aspartate + ATP <=> 4-Phospho-L-aspartate + ADP  (cytosol)
   Genes: dapG [BSU16760] or lysCA [BSU28470] or thrD [BSU03790]
   Rhea 23779, 23777; KEGG R00480; MetaNetX MNXR96085

2. Aspartate-semialdehyde dehydrogenase, EC 1.2.1.11
   L-Aspartate 4-semialdehyde + NADP+ + Phosphate <=> 4-Phospho-L-aspartate + H+ + NADPH  (cytosol)
   Genes: asd [BSU16750]
   Rhea 24285, 24284; KEGG R02291; MetaNetX MNXR96039

3. Diaminopimelate epimerase, EC 5.1.1.7
   LL-2,6-Diaminoheptanedioate <=> Meso-2,6-Diaminoheptanedioate  (cytosol)
   Genes: dapF [BSU32170]
   Rhea 15396, 15395; KEGG R02735; MetaNetX MNXR97143

4. Diaminopimelate decarboxylase, EC 4.1.1.20
   Meso-2,6-Diaminoheptanedioate + H+ => CO2 + L-Lysine  (cytosol)
   Genes: lysA [BSU23380]
   Rhea 15101, 15104; KEGG R00451; MetaNetX MNXR97141

5. Homoserine dehydrogenase (NADPH), EC 1.1.1.3
   L-Homoserine + NADP+ <=> L-Aspartate 4-semialdehyde + H+ + NADPH  (cytosol)
   Genes: hom [BSU32260]
   Rhea 15761, 15764; KEGG R01775; MetaNetX MNXR100734

6. Dihydrodipicolinate synthase
   L-Aspartate 4-semialdehyde + Pyruvate => 2,3-Dihydrodipicolinate + 2 H2O + H+  (cytosol)
   Genes: dapA [BSU16770]
   Rhea 14846, 14848; MetaNetX MNXR125801

7. Dihydrodipicolinate reductase (NADPH), EC 1.3.1.26
   2,3-Dihydrodipicolinate + H+ + NADPH => NADP+ + 2,3,4,5-Tetrahydrodipicolinate  (cytosol)
   Genes: dapB [BSU22490]
   MetaNetX MNXR134418

8. Homoserine kinase, EC 2.7.1.39
   ATP + L-Homoserine => ADP + H+ + O-Phospho-L-homoserine  (cytosol)
   Genes: thrB [BSU32240]
   Rhea 13985, 13987; KEGG R01771; MetaNetX MNXR100737

9. Threonine synthase, EC 4.2.3.1
   H2O + O-Phospho-L-homoserine => Phosphate + L-Threonine  (cytosol)
   Genes: thrC [BSU32250]
   Rhea 10842, 10841; KEGG R01466; MetaNetX MNXR104846

Subsystem: Threonine and Lysine Metabolism